A KEGG organism pathway
Organism: Pseudothermotoga hypogea (Prokaryotes > Bacteria > Thermotogota > Pseudothermotoga)
Genes are placed on KEGG's reference pathway by orthology. The organism may not use every step.
Only part of this genome's gene assignments is listed here.

Reaction sequence 1
1) Acetyl-CoA <=> Acetyl phosphate. Acetyl-CoA + Orthophosphate <=> CoA + Acetyl phosphate (R00230, EC 2.3.1.8). Catalysed by phosphate acetyltransferase: AJ81_02965.
2) Acetyl phosphate <=> Acetate. ATP + Acetate <=> ADP + Acetyl phosphate (R00315, EC 2.7.2.1). Catalysed by acetate kinase: AJ81_06805.

Reaction sequence 2 (genes listed for only part of it)
1) CO2 + D-Ribulose 1,5-bisphosphate <=> 3-Phospho-D-glycerate. Reaction R00024.
2) 3-Phospho-D-glycerate <=> 3-Phospho-D-glyceroyl phosphate. ATP + 3-Phospho-D-glycerate <=> ADP + 3-Phospho-D-glyceroyl phosphate (R01512, EC 2.7.2.3). Catalysed by phosphoglycerate kinase: pgk (AJ81_02050).
3) 3-Phospho-D-glyceroyl phosphate <=> D-Glyceraldehyde 3-phosphate. D-Glyceraldehyde 3-phosphate + Orthophosphate + NAD+ <=> 3-Phospho-D-glyceroyl phosphate + NADH + H+ (R01061, EC 1.2.1.12). Catalysed by glyceraldehyde 3-phosphate dehydrogenase (phosphorylating): gapA (AJ81_02045).
4) D-Glyceraldehyde 3-phosphate <=> Glycerone phosphate (R01015, EC 5.3.1.1). Catalysed by triosephosphate isomerase (TIM): tpiA (AJ81_02055).
5) D-Glyceraldehyde 3-phosphate + Glycerone phosphate <=> D-Fructose 1,6-bisphosphate. D-Fructose 1,6-bisphosphate <=> Glycerone phosphate + D-Glyceraldehyde 3-phosphate (R01068, EC 4.1.2.13). Catalysed by fructose-bisphosphate aldolase, class II: AJ81_01480.
6) D-Fructose 1,6-bisphosphate <=> D-Fructose 6-phosphate. Reaction R00762.
7) D-Fructose 6-phosphate + D-Glyceraldehyde 3-phosphate <=> D-Erythrose 4-phosphate + D-Xylulose 5-phosphate (R01067, EC 2.2.1.1). Catalysed by transketolase: AJ81_09100, AJ81_09105, AJ81_09580.
8) D-Erythrose 4-phosphate + Glycerone phosphate <=> Sedoheptulose 1,7-bisphosphate. Sedoheptulose 1,7-bisphosphate <=> Glycerone phosphate + D-Erythrose 4-phosphate (R01829, EC 4.1.2.13). Catalysed by fructose-bisphosphate aldolase, class II: AJ81_01480.
9) From the product of step 7: D-Erythrose 4-phosphate + D-Fructose 6-phosphate <=> Sedoheptulose 7-phosphate + D-Glyceraldehyde 3-phosphate. Reaction R08575.
10) From the product of step 8: Sedoheptulose 1,7-bisphosphate <=> Sedoheptulose 7-phosphate. Reaction R01845.
11) Sedoheptulose 7-phosphate + D-Glyceraldehyde 3-phosphate <=> D-Ribose 5-phosphate + D-Xylulose 5-phosphate (R01641, EC 2.2.1.1). Catalysed by transketolase: AJ81_09100, AJ81_09105, AJ81_09580.
12) D-Ribose 5-phosphate <=> D-Ribulose 5-phosphate (R01056, EC 5.3.1.6). Catalysed by ribose 5-phosphate isomerase B: AJ81_02730.
13) From the product of step 11: D-Xylulose 5-phosphate <=> D-Ribulose 5-phosphate. D-Ribulose 5-phosphate <=> D-Xylulose 5-phosphate (R01529, EC 5.1.3.1). Catalysed by ribulose-phosphate 3-epimerase: AJ81_04160.
14) D-Ribulose 5-phosphate <=> D-Ribulose 1,5-bisphosphate. Reaction R01523.

Reaction sequence 3 (genes listed for only part of it)
1) beta-D-Glucose 6-phosphate <=> D-Glucono-1,5-lactone 6-phosphate. Reaction R02736 or R10907.
2) D-Glucono-1,5-lactone 6-phosphate <=> 6-Phospho-D-gluconate. Reaction R02035.
3) 6-Phospho-D-gluconate <=> D-Ribulose 5-phosphate. 6-Phospho-D-gluconate + NADP+ <=> D-Ribulose 5-phosphate + CO2 + NADPH + H+ (R01528, EC 1.1.1.44). Catalysed by 6-phosphogluconate dehydrogenase: AJ81_08290. Alternatively: 6-Phospho-D-gluconate + NAD+ <=> D-Ribulose 5-phosphate + CO2 + NADH + H+ (R10221, EC 1.1.1.343). Catalysed by 6-phosphogluconate dehydrogenase: AJ81_08290.
4) D-Ribulose 5-phosphate <=> D-Xylulose 5-phosphate. Reaction R01529 (AJ81_04160), as in step 13 of reaction sequence 2.
5) From the product of step 3: D-Ribulose 5-phosphate <=> D-Ribose 5-phosphate. Reaction R01056 (AJ81_02730), as in step 12 of reaction sequence 2.
6) D-Ribose 5-phosphate + D-Xylulose 5-phosphate <=> Sedoheptulose 7-phosphate + D-Glyceraldehyde 3-phosphate. Reaction R01641 (AJ81_09100, AJ81_09105, AJ81_09580), as in step 11 of reaction sequence 2.
7) Sedoheptulose 7-phosphate + D-Glyceraldehyde 3-phosphate <=> D-Erythrose 4-phosphate + D-Fructose 6-phosphate. Reaction R08575.
8) D-Erythrose 4-phosphate + D-Xylulose 5-phosphate <=> D-Fructose 6-phosphate + D-Glyceraldehyde 3-phosphate. Reaction R01067 (AJ81_09100, AJ81_09105, AJ81_09580), as in step 7 of reaction sequence 2.
9) D-Fructose 6-phosphate <=> alpha-D-Glucose 6-phosphate. alpha-D-Glucose 6-phosphate <=> D-Fructose 6-phosphate (R13199, EC 5.3.1.9). Catalysed by glucose-6-phosphate isomerase: AJ81_05140.
10) alpha-D-Glucose 6-phosphate <=> beta-D-Glucose 6-phosphate (R02739, EC 5.3.1.9). Catalysed by glucose-6-phosphate isomerase: AJ81_05140.

Reaction sequence 4 (genes listed for only part of it)
1) D-Galacturonate <=> D-Tagaturonate (R01983, EC 5.3.1.12). Catalysed by glucuronate isomerase: AJ81_09875.
2) D-Tagaturonate <=> D-Altronate. Reaction R02555.
3) D-Altronate <=> 2-Dehydro-3-deoxy-D-gluconate. D-Altronate <=> 2-Dehydro-3-deoxy-D-gluconate + H2O (R01540, EC 4.2.1.7). Catalysed by altronate dehydratase small subunit: AJ81_07585; altronate dehydratase large subunit: AJ81_07580.
4) 2-Dehydro-3-deoxy-D-gluconate <=> 2-Dehydro-3-deoxy-6-phospho-D-gluconate. ATP + 2-Dehydro-3-deoxy-D-gluconate <=> ADP + 2-Dehydro-3-deoxy-6-phospho-D-gluconate (R01541, EC 2.7.1.45). Catalysed by 2-dehydro-3-deoxygluconokinase: AJ81_10650.
5) 2-Dehydro-3-deoxy-6-phospho-D-gluconate <=> Pyruvate + D-Glyceraldehyde 3-phosphate. 2-Dehydro-3-deoxy-6-phospho-D-gluconate <=> D-Glyceraldehyde 3-phosphate + Pyruvate (R05605, EC 4.1.2.14). Catalysed by 2-dehydro-3-deoxyphosphogluconate aldolase / (4S)-4-hydroxy-2-oxoglutarate aldolase: AJ81_00725, AJ81_04790.

Further reactions
- (S)-Methylmalonyl-CoA <=> (R)-Methylmalonyl-CoA. (R)-Methylmalonyl-CoA <=> (S)-Methylmalonyl-CoA (R02765, EC 5.1.99.1). Catalysed by methylmalonyl-CoA/ethylmalonyl-CoA epimerase: AJ81_05595.
- (R)-Methylmalonyl-CoA <=> Succinyl-CoA (R00833, EC 5.4.99.2). Catalysed by methylmalonyl-CoA mutase, N-terminal domain: AJ81_10680; methylmalonyl-CoA mutase, C-terminal domain: AJ81_10685.
- Succinate <=> Fumarate. Quinone + Succinate <=> Hydroquinone + Fumarate (R02164, EC 1.3.5.1). Catalysed by succinate dehydrogenase flavoprotein subunit: AJ81_02480.
- Fumarate <=> (S)-Malate. (S)-Malate <=> Fumarate + H2O (R01082, EC 4.2.1.2). Catalysed by fumarate hydratase subunit alpha: AJ81_02235; fumarate hydratase subunit beta: AJ81_02240.
- Acetoacetyl-CoA <=> Acetyl-CoA. 2 Acetyl-CoA <=> CoA + Acetoacetyl-CoA (R00238, EC 2.3.1.9). Catalysed by acetyl-CoA C-acetyltransferase: AJ81_01530.
- Acetyl-CoA <=> Pyruvate. 2 Reduced ferredoxin + Acetyl-CoA + CO2 + 2 H+ <=> 2 Oxidized ferredoxin + Pyruvate + CoA (R01196, EC 1.2.7.1, 1.2.7.11). Catalysed by pyruvate ferredoxin oxidoreductase alpha subunit: porA (AJ81_03020); pyruvate ferredoxin oxidoreductase beta subunit: AJ81_03015; pyruvate ferredoxin oxidoreductase delta subunit: AJ81_03025; pyruvate ferredoxin oxidoreductase gamma subunit: AJ81_03030; 2-oxoglutarate/2-oxoacid ferredoxin oxidoreductase subunit alpha: AJ81_02945, AJ81_04325; 2-oxoglutarate/2-oxoacid ferredoxin oxidoreductase subunit beta: AJ81_02940, AJ81_04330, AJ81_10570.
- Pyruvate <=> Phosphoenolpyruvate. ATP + Pyruvate + Orthophosphate <=> AMP + Phosphoenolpyruvate + Diphosphate (R00206, EC 2.7.9.1). Catalysed by pyruvate, orthophosphate dikinase: AJ81_04480.
- Succinyl-CoA <=> 2-Oxoglutarate. 2 Reduced ferredoxin + Succinyl-CoA + CO2 + 2 H+ <=> 2 Oxidized ferredoxin + 2-Oxoglutarate + CoA (R01197, EC 1.2.7.11, 1.2.7.3). Catalysed by 2-oxoglutarate/2-oxoacid ferredoxin oxidoreductase subunit alpha: AJ81_02945, AJ81_04325; 2-oxoglutarate/2-oxoacid ferredoxin oxidoreductase subunit beta: AJ81_02940, AJ81_04330, AJ81_10570; 2-oxoglutarate ferredoxin oxidoreductase subunit delta: AJ81_02220, AJ81_02950; 2-oxoglutarate ferredoxin oxidoreductase subunit gamma: AJ81_02935, AJ81_10575.
- (R)-3-Hydroxybutanoyl-CoA <=> Crotonoyl-CoA. (R)-3-Hydroxybutanoyl-CoA <=> Crotonoyl-CoA + H2O (R03027, EC 4.2.1.55). Catalysed by 3-hydroxybutyryl-CoA dehydratase: AJ81_01750.
- (2S)-Ethylmalonyl-CoA <=> (2R)-Ethylmalonyl-CoA (R09979, EC 5.1.99.1). Catalysed by methylmalonyl-CoA/ethylmalonyl-CoA epimerase: AJ81_05595.
- 2-Oxoglutarate <=> L-Glutamate. L-Glutamate + NADP+ + H2O <=> 2-Oxoglutarate + Ammonia + NADPH + H+ (R00248, EC 1.4.1.13, 1.4.1.3). Catalysed by glutamate dehydrogenase (NAD(P)+): AJ81_07005; glutamate synthase (NADPH) small chain: AJ81_06355.
- Glycine <=> L-Serine. 5,10-Methylenetetrahydrofolate + Glycine + H2O <=> Tetrahydrofolate + L-Serine (R00945, EC 2.1.2.1). Catalysed by glycine hydroxymethyltransferase: glyA (AJ81_10505).
- Hydroxypyruvate <=> D-Glycerate. D-Glycerate + NAD+ <=> Hydroxypyruvate + NADH + H+ (R01388, EC 1.1.1.26). Catalysed by glyoxylate reductase: AJ81_05015.
- D-Glycerate <=> 2-Phospho-D-glycerate. D-Glycerate + ATP <=> 2-Phospho-D-glycerate + ADP (R08572, EC 2.7.1.165). Catalysed by glycerate 2-kinase: AJ81_02580.
- 2-Phospho-D-glycerate <=> Phosphoenolpyruvate. 2-Phospho-D-glycerate <=> Phosphoenolpyruvate + H2O (R00658, EC 4.2.1.11). Catalysed by enolase 1/2/3: eno (AJ81_10805).
- Formate + Tetrahydrofolate <=> 10-Formyltetrahydrofolate. Tetrahydrofolate + Formate + ATP <=> ADP + Orthophosphate + 10-Formyltetrahydrofolate (R00943, EC 6.3.4.3). Catalysed by formate--tetrahydrofolate ligase: AJ81_08360.
- 10-Formyltetrahydrofolate <=> 5,10-Methenyltetrahydrofolate. 5,10-Methenyltetrahydrofolate + H2O <=> 10-Formyltetrahydrofolate + H+ (R01655, EC 3.5.4.9). Catalysed by methylenetetrahydrofolate dehydrogenase (NADP+) / methenyltetrahydrofolate cyclohydrolase: AJ81_08365.
- 5,10-Methenyltetrahydrofolate <=> 5,10-Methylenetetrahydrofolate. 5,10-Methylenetetrahydrofolate + NADP+ <=> 5,10-Methenyltetrahydrofolate + NADPH (R01220, EC 1.5.1.5). Catalysed by methylenetetrahydrofolate dehydrogenase (NADP+) / methenyltetrahydrofolate cyclohydrolase: AJ81_08365.
- 5,10-Methylenetetrahydrofolate <=> 5-Methyltetrahydrofolate. 5-Methyltetrahydrofolate + NAD+ <=> 5,10-Methylenetetrahydrofolate + NADH + H+ (R07168, EC 1.5.1.54). Catalysed by methylenetetrahydrofolate reductase (NADH): AJ81_01645.
- (2R)-O-Phospho-3-sulfolactate <=> (2R)-3-Sulfolactate. (2R)-O-Phospho-3-sulfolactate + H2O <=> (2R)-3-Sulfolactate + Orthophosphate (R05789, EC 3.1.3.71). Catalysed by 2-phosphosulfolactate phosphatase: AJ81_02060.
- D-Glyceraldehyde <=> D-Glycerate. D-Glyceraldehyde + H2O + Oxidized ferredoxin <=> D-Glycerate + H+ + Reduced ferredoxin (R08571, EC 1.2.7.5). Catalysed by aldehyde:ferredoxin oxidoreductase: AJ81_00450, AJ81_10735.
- L-Aspartate <=> 4-Phospho-L-aspartate. ATP + L-Aspartate <=> ADP + 4-Phospho-L-aspartate (R00480, EC 2.7.2.4). Catalysed by bifunctional aspartokinase / homoserine dehydrogenase 1: AJ81_01630.
- 4-Phospho-L-aspartate <=> L-Aspartate 4-semialdehyde. L-Aspartate 4-semialdehyde + Orthophosphate + NADP+ <=> 4-Phospho-L-aspartate + NADPH + H+ (R02291, EC 1.2.1.11). Catalysed by aspartate-semialdehyde dehydrogenase: AJ81_01650.
- L-Ribulose 5-phosphate <=> D-Xylulose 5-phosphate (R05850, EC 5.1.3.4). Catalysed by L-ribulose-5-phosphate 4-epimerase: AJ81_03685.
- D-Fructose 6-phosphate <=> D-Fructose 1,6-bisphosphate. ATP + D-Fructose 6-phosphate <=> ADP + D-Fructose 1,6-bisphosphate (R00756, EC 2.7.1.11). Catalysed by 6-phosphofructokinase 1: AJ81_03340; ATP-dependent phosphofructokinase / diphosphate-dependent phosphofructokinase: AJ81_03270, AJ81_03300.
- Glycolate <=> Glyoxylate. Glycolate + NAD+ <=> Glyoxylate + NADH + H+ (R00717, EC 1.1.1.26). Catalysed by glyoxylate reductase: AJ81_05015.
- Pyruvate <=> Phosphoenolpyruvate. ATP + Pyruvate <=> ADP + Phosphoenolpyruvate (R00200, EC 2.7.1.40). Catalysed by pyruvate kinase: AJ81_03345.
- Pyruvate <=> Acetyl-CoA. Pyruvate + CoA + NAD+ <=> Acetyl-CoA + CO2 + NADH + H+ (R00209, EC 1.2.1.104). Catalysed by dihydrolipoyl dehydrogenase: AJ81_02665.
- Pyruvate + Succinate semialdehyde <=> 2,4-Dihydroxyhept-2-enedioate. Succinate semialdehyde + Pyruvate <=> 2,4-Dihydroxyhept-2-enedioate (R01647, EC 4.1.2.52). Catalysed by 4-hydroxy-2-oxoheptanedioate aldolase: AJ81_05025.
- L-Glutamate <=> L-Glutamine. 2 L-Glutamate + NADP+ <=> L-Glutamine + 2-Oxoglutarate + NADPH + H+ (R00114, EC 1.4.1.13). Catalysed by glutamate synthase (NADPH) small chain: AJ81_06355.
- L-Glutamate <=> 2-Oxoglutarate. L-Glutamate + NAD+ + H2O <=> 2-Oxoglutarate + Ammonia + NADH + H+ (R00243, EC 1.4.1.3). Catalysed by glutamate dehydrogenase (NAD(P)+): AJ81_07005.
- 2-Oxoglutarate <=> Succinyl-CoA. 2-Oxoglutarate + CoA + NAD+ <=> Succinyl-CoA + CO2 + NADH + H+ (R08549, EC 1.2.1.105). Catalysed by dihydrolipoyl dehydrogenase: AJ81_02665.
- L-Glutamate <=> L-Glutamyl-tRNA(Glu). tRNA(Glu) + L-Glutamate + ATP <=> L-Glutamyl-tRNA(Glu) + Diphosphate + AMP (R05578, EC 6.1.1.17). Catalysed by glutamyl-tRNA synthetase: AJ81_08420.
- 3-Phospho-D-glycerate <=> 3-Phosphonooxypyruvate. 3-Phospho-D-glycerate + NAD+ <=> 3-Phosphonooxypyruvate + NADH + H+ (R01513, EC 1.1.1.95). Catalysed by D-3-phosphoglycerate dehydrogenase / 2-oxoglutarate reductase: AJ81_05035, AJ81_09340.
- Glycerone phosphate <=> Methylglyoxal. Glycerone phosphate <=> Methylglyoxal + Orthophosphate (R01016, EC 4.2.3.3). Catalysed by methylglyoxal synthase: mgsA (AJ81_07190).
- D-Fructose 6-phosphate <=> D-Erythrose 4-phosphate. D-Fructose 6-phosphate + Orthophosphate <=> Acetyl phosphate + D-Erythrose 4-phosphate + H2O (R00761, EC 4.1.2.22). Catalysed by xylulose-5-phosphate/fructose-6-phosphate phosphoketolase: AJ81_05315.
- D-Fructose 6-phosphate <=> D-Fructose 1,6-bisphosphate. Diphosphate + D-Fructose 6-phosphate <=> Orthophosphate + D-Fructose 1,6-bisphosphate (R00764, EC 2.7.1.90). Catalysed by ATP-dependent phosphofructokinase / diphosphate-dependent phosphofructokinase: AJ81_03270, AJ81_03300.
- D-Ribose 5-phosphate <=> 5-Phospho-alpha-D-ribose 1-diphosphate. ATP + D-Ribose 5-phosphate <=> AMP + 5-Phospho-alpha-D-ribose 1-diphosphate (R01049, EC 2.7.6.1). Catalysed by ribose-phosphate pyrophosphokinase: AJ81_00530.
- Glutaconyl-1-CoA <=> Crotonoyl-CoA. Glutaconyl-1-CoA <=> Crotonoyl-CoA + CO2 (R03028, EC 1.3.8.6, 7.2.4.5). Catalysed by carboxybiotin decarboxylase: AJ81_02225; glutaconyl-CoA/methylmalonyl-CoA decarboxylase subunit gamma: AJ81_05610; glutaconyl-CoA/methylmalonyl-CoA decarboxylase subunit delta: AJ81_05605.
- L-Serine <=> O-Acetyl-L-serine. L-Serine + Acetyl-CoA <=> O-Acetyl-L-serine + CoA (R00586, EC 2.3.1.30). Catalysed by serine O-acetyltransferase: AJ81_04300.
- Hydrogen sulfide + O-Acetyl-L-serine <=> Acetate + L-Cysteine. O-Acetyl-L-serine + Hydrogen sulfide <=> L-Cysteine + Acetate (R00897, EC 2.5.1.47). Catalysed by cysteine synthase: AJ81_04305.
- L-Serine <=> 5,10-Methylenetetrahydromethanopterin. L-Serine + 5,6,7,8-Tetrahydromethanopterin <=> 5,10-Methylenetetrahydromethanopterin + Glycine + H2O (R09099, EC 2.1.2.1). Catalysed by glycine hydroxymethyltransferase: glyA.
- 2-Phospho-D-glycerate <=> 3-Phospho-D-glycerate (R01518, EC 5.4.2.12). Catalysed by 2,3-bisphosphoglycerate-independent phosphoglycerate mutase: AJ81_06730.
- alpha-D-Glucose 6-phosphate <=> beta-D-Fructose 6-phosphate (R02740, EC 5.3.1.9). Catalysed by glucose-6-phosphate isomerase: AJ81_05140.
- D-Gluconic acid <=> 6-Phospho-D-gluconate. ATP + D-Gluconic acid <=> ADP + 6-Phospho-D-gluconate (R01737, EC 2.7.1.12). Catalysed by gluconokinase: AJ81_09310.
- 2-Dehydro-3-deoxy-D-gluconate <=> (4S)-4,6-Dihydroxy-2,5-dioxohexanoate. 2-Dehydro-3-deoxy-D-gluconate + NAD+ <=> (4S)-4,6-Dihydroxy-2,5-dioxohexanoate + NADH + H+ (R01542, EC 1.1.1.127). Catalysed by 2-dehydro-3-deoxy-D-gluconate 5-dehydrogenase: AJ81_06305.
- L-Aspartate 4-semialdehyde <=> (2S,4S)-4-Hydroxy-2,3,4,5-tetrahydrodipicolinate. L-Aspartate 4-semialdehyde + Pyruvate <=> (2S,4S)-4-Hydroxy-2,3,4,5-tetrahydrodipicolinate + H2O (R10147, EC 4.3.3.7). Catalysed by 4-hydroxy-tetrahydrodipicolinate synthase: AJ81_05030, AJ81_05865, AJ81_08570, AJ81_09540.
- D-Tagaturonate <=> D-Fructuronate (R11624, EC 5.1.2.7). Catalysed by tagaturonate epimerase: AJ81_08200.
- Ammonia <=> L-Glutamine. ATP + L-Glutamate + Ammonia <=> ADP + Orthophosphate + L-Glutamine (R00253, EC 6.3.1.2). Catalysed by glutamine synthetase: AJ81_03745.
- Acrylic acid <=> Acrylamide. Acrylic acid + Ammonia <=> Acrylamide + H2O (R05551, EC 3.5.1.4). Catalysed by amidase: AJ81_01240.
- 3'-Phosphoadenylyl sulfate <=> Adenylyl sulfate. 3'-Phosphoadenylyl sulfate + H2O <=> Adenylyl sulfate + Orthophosphate (R00508, EC 3.1.3.7). Catalysed by bifunctional oligoribonuclease and PAP phosphatase NrnA: AJ81_10610.
- Carbamoyl phosphate <=> Ammonia + CO2. ATP + Ammonia + HCO3- <=> ADP + Carbamoyl phosphate + H2O (R00150, EC 2.7.2.2). Catalysed by carbamate kinase: AJ81_07650.
- O-Phospho-L-serine <=> L-Serine. O-Phospho-L-serine + H2O <=> L-Serine + Orthophosphate (R00582, EC 3.1.3.3). Catalysed by phosphoserine phosphatase: AJ81_02285.
- Ethanol <=> Acetaldehyde. Ethanol + NAD+ <=> Acetaldehyde + NADH + H+ (R00754, EC 1.1.1.1). Catalysed by alcohol dehydrogenase: AJ81_06075.
- D-Fructose 1-phosphate <=> Glycerone phosphate. D-Fructose 1-phosphate <=> Glycerone phosphate + D-Glyceraldehyde (R02568, EC 4.1.2.13). Catalysed by fructose-bisphosphate aldolase, class II: AJ81_01480.
- D-Glucose 1-phosphate <=> alpha-D-Glucose. D-Glucose 1-phosphate + H2O <=> alpha-D-Glucose + Orthophosphate (R00947, EC 3.1.3.10). Catalysed by glucose-1-phosphatase: AJ81_09345.
- beta-D-Glucose <=> beta-D-Glucose 6-phosphate. ATP + beta-D-Glucose <=> ADP + beta-D-Glucose 6-phosphate (R01600, EC 2.7.1.2). Catalysed by glucokinase: AJ81_00855.
- alpha-D-Glucose <=> alpha-D-Glucose 6-phosphate. ATP + alpha-D-Glucose <=> ADP + alpha-D-Glucose 6-phosphate (R01786, EC 2.7.1.2). Catalysed by glucokinase: AJ81_00855.
- myo-Inositol <=> 2,4,6/3,5-Pentahydroxycyclohexanone. myo-Inositol + NAD+ <=> 2,4,6/3,5-Pentahydroxycyclohexanone + NADH + H+ (R01183, EC 1.1.1.18). Catalysed by myo-inositol 2-dehydrogenase / D-chiro-inositol 1-dehydrogenase: AJ81_08215.
- 5-Deoxy-D-glucuronate <=> 2-Deoxy-5-keto-D-gluconic acid (R08503, EC 5.3.1.30). Catalysed by 5-deoxy-glucuronate isomerase: AJ81_06300.
- Benzoyl phosphate <=> Benzoate. Benzoyl phosphate + H2O <=> Benzoate + Orthophosphate (R01421, EC 3.6.1.7). Catalysed by acylphosphatase: AJ81_00470.
- D-Glucuronate <=> D-Fructuronate (R01482, EC 5.3.1.12). Catalysed by glucuronate isomerase: AJ81_09875.
- L-Threonine <=> Glycine. L-Threonine <=> Glycine + Acetaldehyde (R00751, EC 4.1.2.48). Catalysed by threonine aldolase: AJ81_04180.
- L-Homoserine <=> L-Aspartate 4-semialdehyde. L-Homoserine + NAD+ <=> L-Aspartate 4-semialdehyde + NADH + H+ (R01773, EC 1.1.1.3). Catalysed by bifunctional aspartokinase / homoserine dehydrogenase 1: AJ81_01630.
- L-Homoserine <=> L-Aspartate 4-semialdehyde. L-Homoserine + NADP+ <=> L-Aspartate 4-semialdehyde + NADPH + H+ (R01775, EC 1.1.1.3). Catalysed by bifunctional aspartokinase / homoserine dehydrogenase 1: AJ81_01630.
- N-Succinyl-LL-2,6-diaminoheptanedioate <=> LL-2,6-Diaminoheptanedioate. N-Succinyl-LL-2,6-diaminoheptanedioate + H2O <=> Succinate + LL-2,6-Diaminoheptanedioate (R02734, EC 3.5.1.18). Catalysed by succinyl-diaminopimelate desuccinylase: AJ81_10280.
- LL-2,6-Diaminoheptanedioate <=> meso-2,6-Diaminoheptanedioate (R02735, EC 5.1.1.7). Catalysed by diaminopimelate epimerase: AJ81_07065.
- meso-2,6-Diaminoheptanedioate <=> L-Lysine. meso-2,6-Diaminoheptanedioate <=> L-Lysine + CO2 (R00451, EC 4.1.1.20). Catalysed by diaminopimelate decarboxylase: AJ81_01560.
- L-Fucose <=> L-Fuculose (R03163, EC 5.3.1.25, 5.3.1.3). Catalysed by L-fucose/D-arabinose isomerase: AJ81_05845.
- L-Fuculose 1-phosphate <=> (S)-Lactaldehyde + Glycerone phosphate. L-Fuculose 1-phosphate <=> Glycerone phosphate + (S)-Lactaldehyde (R02262, EC 4.1.2.17). Catalysed by L-fuculose-phosphate aldolase: AJ81_02435.
- D-Allose 6-phosphate <=> D-Allulose 6-phosphate (R09030, EC 5.3.1.6). Catalysed by ribose 5-phosphate isomerase B: AJ81_02730.
- 2,3,4,5-Tetrahydrodipicolinate <=> (2S,4S)-4-Hydroxy-2,3,4,5-tetrahydrodipicolinate. 2,3,4,5-Tetrahydrodipicolinate + NAD+ + H2O <=> (2S,4S)-4-Hydroxy-2,3,4,5-tetrahydrodipicolinate + NADH + H+ (R04198, EC 1.17.1.8). Catalysed by 4-hydroxy-tetrahydrodipicolinate reductase: AJ81_08575.
- 2,3,4,5-Tetrahydrodipicolinate <=> (2S,4S)-4-Hydroxy-2,3,4,5-tetrahydrodipicolinate. 2,3,4,5-Tetrahydrodipicolinate + NADP+ + H2O <=> (2S,4S)-4-Hydroxy-2,3,4,5-tetrahydrodipicolinate + NADPH + H+ (R04199, EC 1.17.1.8). Catalysed by 4-hydroxy-tetrahydrodipicolinate reductase: AJ81_08575.
- N-Succinyl-LL-2,6-diaminoheptanedioate <=> N-Succinyl-2-L-amino-6-oxoheptanedioate. N-Succinyl-LL-2,6-diaminoheptanedioate + 2-Oxoglutarate <=> N-Succinyl-2-L-amino-6-oxoheptanedioate + L-Glutamate (R04475, EC 2.6.1.17). Catalysed by acetylornithine/N-succinyldiaminopimelate aminotransferase: AJ81_03285, AJ81_04930.
- trans-3-Chloro-2-propene-1-ol <=> trans-3-Chloroallyl aldehyde. trans-3-Chloro-2-propene-1-ol + NAD+ <=> trans-3-Chloroallyl aldehyde + NADH + H+ (R05233, EC 1.1.1.1). Catalysed by alcohol dehydrogenase: AJ81_06075.
- cis-3-Chloro-2-propene-1-ol <=> cis-3-Chloroallyl aldehyde. cis-3-Chloro-2-propene-1-ol + NAD+ <=> cis-3-Chloroallyl aldehyde + NADH + H+ (R05234, EC 1.1.1.1). Catalysed by alcohol dehydrogenase: AJ81_06075.
- D-Mannonate <=> 2-Dehydro-3-deoxy-D-gluconate. D-Mannonate <=> 2-Dehydro-3-deoxy-D-gluconate + H2O (R05606, EC 4.2.1.8). Catalysed by mannonate dehydratase: AJ81_02520.
- 1-Hydroxymethylnaphthalene <=> 1-Naphthaldehyde. 1-Hydroxymethylnaphthalene + NAD+ <=> 1-Naphthaldehyde + NADH + H+ (R06917, EC 1.1.1.1). Catalysed by alcohol dehydrogenase: AJ81_06075.
- (2-Naphthyl)methanol <=> 2-Naphthaldehyde. (2-Naphthyl)methanol + NAD+ <=> 2-Naphthaldehyde + NADH + H+ (R06927, EC 1.1.1.1). Catalysed by alcohol dehydrogenase: AJ81_06075.
- 2-Phenylacetamide <=> Phenylacetic acid. 2-Phenylacetamide + H2O <=> Phenylacetic acid + Ammonia (R02540, EC 3.5.1.4). Catalysed by amidase: AJ81_01240.
- 3-Hydroxy-5-oxohexanoate <=> 3-Hydroxy-5-oxohexanoyl-CoA. 3-Hydroxy-5-oxohexanoate + Acetyl-CoA <=> 3-Hydroxy-5-oxohexanoyl-CoA + Acetate (R07832, EC 2.8.3.8). Catalysed by acetate CoA/acetoacetate CoA-transferase beta subunit: AJ81_01520.
- Benzamide <=> Benzoate. Benzamide + H2O <=> Benzoate + Ammonia (R05590, EC 3.5.1.4). Catalysed by amidase: AJ81_01240.
- 2,4-Diamino-6-nitrotoluene <=> 2,4-Diamino-6-hydroxylaminotoluene (R08034, EC 1.2.7.1). Catalysed by pyruvate ferredoxin oxidoreductase alpha subunit: porA; pyruvate ferredoxin oxidoreductase beta subunit: AJ81_03015; pyruvate ferredoxin oxidoreductase delta subunit: AJ81_03025; pyruvate ferredoxin oxidoreductase gamma subunit: AJ81_03030.
- 1D-chiro-Inositol <=> 1-Keto-D-chiro-inositol. 1D-chiro-Inositol + NAD+ <=> 1-Keto-D-chiro-inositol + NADH + H+ (R09951, EC 1.1.1.369). Catalysed by myo-inositol 2-dehydrogenase / D-chiro-inositol 1-dehydrogenase: AJ81_08215.
- 1-Keto-D-chiro-inositol <=> 2,4,6/3,5-Pentahydroxycyclohexanone (R09952, EC 5.3.99.11). Catalysed by 2-keto-myo-inositol isomerase: AJ81_01115.

Other genes on the map
- AJ81_06310: cupin [K26933; EC 4.2.99.25]

The pathway described above: Microbial metabolism in diverse environments - Pseudothermotoga hypogea
KEGG pathway phy01120
Class: Pathway map

Modules complete in this genome
- Phosphate acetyltransferase-acetate kinase pathway, acetyl-CoA => acetate (M00579)
